# Triacylglycerol Degradation TG(18:3(9Z,12Z,15Z)/18:1(11Z)/18:1(11Z)) (SMP0013370, PW014234)

Organism: Arabidopsis thaliana
Category: Metabolite Pathway / Metabolic

## Summary
In higher plants, the primary seed storage reserve is triacylglycerol rather than carbohydrates. Thus, triacylglycerol degradation is an important pathway from which plants obtain energy for growth. First, triacylglycerol lipase, an enzyme localized to the oil body (storage vacuole) membrane, catalyzes the conversion of a triglyceride into a 1,2-diglyceride. Second, the predicted enzyme diglyceride lipase (coloured orange in the image) is theorized to catalyze the conversion of a 1,2-diglyceride iinto a 2-acylglycerol. Third, a 2-acylglycerol is spontaneously converted into a 1-monoglyceride. Fourth, acylhydrolase catalyzes the conversion of a 1-monoglyceride into glycerol. Fifth, glycerol kinase catalyzes the conversion of glycerol into glycerol 3-phosphate. Sixth, glycerol-3-phosphate dehydrogenase (coloured dark green in the image), localized to the mitochondrial inner membrane, catalyzes the conversion of glycerol 3-phosphate into glycerone phosphate.

## Reactions and transport
1. Water + TG(18:3(9Z,12Z,15Z)/18:1(11Z)/18:1(11Z)) => DG(18:3(9Z,12Z,15Z)/18:1(11Z)/0:0) + Hydrogen Ion + cis-Vaccenic acid; catalysed by triacylglycerol lipase (SDP1); EC 3.1.1.3
2. DG(18:3(9Z,12Z,15Z)/18:1(11Z)/0:0) + Water => Alpha-Linolenic acid + Hydrogen Ion + MG(0:0/18:1(11Z)/0:0); catalysed by diglyceride lipase (?); EC 3.1.1.34/3.1.1.79
3. MG(0:0/18:1(11Z)/0:0) => MG(18:1(11Z)/0:0/0:0); spontaneous
4. Water + MG(18:1(11Z)/0:0/0:0) => Glycerol + Hydrogen Ion + cis-Vaccenic acid; catalysed by acylhydrolase (DSEL); EC 3.1.1.23
5. Glycerol + Adenosine triphosphate <=> Adenosine diphosphate + Hydrogen Ion + Glycerol 3-phosphate; catalysed by glycerol kinase (NHO1); EC 2.7.1.30
6. Transport: Glycerol 3-phosphate [Cytosol] => Glycerol 3-phosphate [Mitochondrial Inner Membrane]; transporter: glycerol 3-phosphate transporter (?)
7. Glycerol 3-phosphate + an electron-transfer quinone => Glycerone phosphate + electron-transfer quinol; catalysed by glycerol-3-phosphate dehydrogenase (SDP6); EC 1.1.5.3

## Linked pathways
diacylglycerol and triacylglycerol biosynthesis via TG(18:3(9Z,12Z,15Z)/18:1(11Z)/18:1(11Z))

## Proteins
glycerol kinase (NHO1, Q9M8L4); acylhydrolase (DSEL, O49523); glycerol 3-phosphate transporter (?, Z0Z000); glycerol-3-phosphate dehydrogenase (SDP6, Q9SS48); diglyceride lipase (?, Z0Z000); triacylglycerol lipase (SDP1, Q9LZA6)

## Metabolites
Adenosine diphosphate; Adenosine triphosphate; Alpha-Linolenic acid; DG(18:3(9Z,12Z,15Z)/18:1(11Z)/0:0); Glycerol; Glycerol 3-phosphate; Glycerone phosphate; Hydrogen Ion; MG(0:0/18:1(11Z)/0:0); MG(18:1(11Z)/0:0/0:0); TG(18:3(9Z,12Z,15Z)/18:1(11Z)/18:1(11Z)); Water; an electron-transfer quinone; cis-Vaccenic acid; electron-transfer quinol

## References
PMID 22303259, PMID 21477884, PMID 14756771, PMID 12586344, PMID 11130712, PMID 27862469, PMID 11130713